output_orthofinder_from_ec042 (PaulineGHG/aucomana): tetrapyrrole biosynthesis I (from glutamate)
Organism: an organism or community that the file does not name
6 reactions and 6 genes.

reaction | equation | compartment | EC | gene rule | PMID
GLURS-RXN: glutamyl-tRNA synthetase | ATP + a tRNAglu + L-glutamate => an L-glutamyl-[tRNAGlu] + diphosphate + AMP | cytosol | - | UTI89_C2731 | -
GLUTRNAREDUCT-RXN: glutamyl-tRNA reductase | an L-glutamyl-[tRNAGlu] + NADPH + H+ => (S)-4-amino-5-oxopentanoate + NADP+ + a tRNAglu | cytosol | - | UTI89_C1404 | -
GSAAMINOTRANS-RXN: glutamate-1-semialdehyde 2,1-aminomutase | (S)-4-amino-5-oxopentanoate => 5-aminolevulinate | cytosol | - | UTI89_C0170 | -
PORPHOBILSYNTH-RXN: delta-aminolevulinic acid dehydratase | 2 5-aminolevulinate => 2 H2O + H+ + porphobilinogen | cytosol | - | UTI89_C0388 | -
OHMETHYLBILANESYN-RXN: porphobilinogen deaminase | 4 porphobilinogen + H2O => preuroporphyrinogen + 4 ammonium | cytosol | - | UTI89_C4364 | -
UROGENIIISYN-RXN: uroporphyrinogen III synthase | preuroporphyrinogen => H2O + uroporphyrinogen-III | cytosol | - | UTI89_C4363 | -

Genes: UTI89_C2731, UTI89_C1404, UTI89_C0170, UTI89_C4364, UTI89_C0388, UTI89_C4363